Miscellaneous in Escherichia coli O104 H4 str 11 04080
Subsystem of AGORA2 Escherichia coli O104 H4 str 11 04080, a genome-scale metabolic model of Escherichia coli O104 H4 str 11 04080, version 2.01. It holds 15 reactions and 32 genes.

- ADP + beta-L-Aldose 1-phosphate <=> ADP-aldose + hydrogenphosphate in the cytosol. ADP:alpha-D-aldose-1-phosphate adenylyltransferase, encoded by WP_001090348.1.
- Amide + Water <=> R total + Ammonium in the cytosol. Amide hydrolase, encoded by WP_001298964.1 or BAE59_RS10200.
- 2,3-bisphosphonato-D-glycerate(5-) + ATP + proton <=> ADP + Cyclic 2,3-bisphospho-D-glycerate + hydrogenphosphate in the cytosol. cyclic 2,3-diphosphoglycerate synthase, encoded by BAE59_RS01530 or WP_001219242.1.
- L-arginine + Glyceraldehyde 3-phosphate <=> proton + L-N2-(2-Carboxyethyl)arginine + hydrogenphosphate in the cytosol. D-Glyceraldehyde 3-phosphate phosphatase, encoded by WP_000357259.1 or BAE59_RS04370.
- Carbon dioxide + Water <=> proton + Bicarbonate in the cytosol. Carboxylic Acid Dissociation (EC 4.2.1.1), encoded by WP_000651599.1 or BAE59_RS13535 or BAE59_RS14730 or WP_000658652.1. MetaNetX MNXR2856.
- Peptidylproline-(Omega=0) <=> Peptidylproline-(Omega=180) in the cytosol. Peptidylproline Cis-Trans-Isomerase (EC 5.2.1.8), encoded by WP_000861334.1 or WP_000969376.1. Rhea 16240; KEGG R04273.
- N-Substituted-Aminoacyl-tRNA + Water => N-Substituted-Amino-Acid + tRNA in the cytosol. Aminoacyl-tRNA Aminoacylhydrolase (EC 3.1.1.29), encoded by BAE59_RS08125. Rhea 54451; KEGG R04238.
- Peptide-2-[3-Carboxy-3-(Methylammonio)Propyl]-L-Histidine + S-Adenosyl-L-homocysteine + proton <=> Peptide-2-(3-Carboxy-3-Aminopropyl)-L-Histidine + S-Adenosyl-L-methionine in the cytosol. S-Adenosyl-L-Methionine:2- (3-Carboxy-3-Aminopropyl)-L-Histidine Methyltransferase (EC 2.1.1.98), encoded by WP_000068701.1. Rhea 36422; KEGG R04481.
- 2-Hydroxymethylnaphthalene + Nicotinamide adenine dinucleotide <=> 2-Naphthaldehyde + proton + Nicotinamide adenine dinucleotide - reduced in the cytosol. alcohol:NAD+ oxidoreductase, encoded by BAE59_RS08425 or BAE59_RS28550 or BAE59_RS06555 or BAE59_RS14665 or WP_001386983.1 or BAE59_RS12085 or WP_000061766.1 or BAE59_RS16945 or WP_000737352.1 or BAE59_RS09750.
- 1-Hydroxymethylnaphthalene + Nicotinamide adenine dinucleotide <=> 1-Naphthaldehyde + proton + Nicotinamide adenine dinucleotide - reduced in the cytosol. alcohol:NAD+ oxidoreductase, encoded by BAE59_RS08425 or BAE59_RS06555 or BAE59_RS28550 or BAE59_RS16945 or BAE59_RS12085 or WP_000061766.1 or WP_001386983.1 or BAE59_RS14665 or BAE59_RS09750 or WP_000737352.1.
- Nicotinamide adenine dinucleotide + Peptide diphthamide <=> proton + Nicotinamide + Peptide N-(ADP-D-ribosyl)diphthamide in the cytosol. NAD+:peptide-diphthamide N-(ADP-D-ribosyl)transferase, encoded by BAE59_RS12790 or WP_000477808.1.
- Primary alcohol + Nicotinamide adenine dinucleotide <=> Aldehyde + proton + Nicotinamide adenine dinucleotide - reduced in the cytosol. primary_alcohol:NAD+ oxidoreductase, encoded by BAE59_RS09750 or WP_000737352.1 or BAE59_RS16945 or BAE59_RS12085 or WP_000061766.1 or WP_001386983.1 or BAE59_RS14665 or BAE59_RS06555 or BAE59_RS28550 or BAE59_RS08425.
- [Acetyl-CoA carboxylase] phosphate + Water <=> [Acetyl-CoA carboxylase] + proton + hydrogenphosphate in the cytosol. [Acetyl-CoA carboxylase] phosphate phosphohydrolase, encoded by WP_000057871.1 or WP_000482901.1.
- Hydrogen peroxide + methanol => formaldehyde + 2 Water in the cytosol. Peroxidase (Multiple Substrates) (EC 1.11.1.21, 1.11.1.6, 1.11.1.7), encoded by (BAE59_RS10125 or BAE59_RS22070) or (WP_001199172.1 or BAE59_RS10125). Rhea 30694; KEGG R00602; MetaNetX MNXR103159.
- Secondary alcohol + Nicotinamide adenine dinucleotide <=> proton + Ketone + Nicotinamide adenine dinucleotide - reduced in the cytosol. Secondary_alcohol:NAD+ oxidoreductase, encoded by BAE59_RS06555 or BAE59_RS28550 or BAE59_RS08425 or BAE59_RS09750 or WP_000737352.1 or BAE59_RS16945 or BAE59_RS12085 or WP_000061766.1 or WP_001386983.1 or BAE59_RS14665.

Genes: WP_001090348.1, WP_001298964.1, BAE59_RS10200, BAE59_RS01530, WP_001219242.1, WP_000357259.1, BAE59_RS04370, WP_000651599.1, BAE59_RS13535, BAE59_RS14730, WP_000658652.1, WP_000861334.1, WP_000969376.1, BAE59_RS08125, WP_000068701.1, BAE59_RS08425, BAE59_RS28550, BAE59_RS06555, BAE59_RS14665, WP_001386983.1, BAE59_RS12085, WP_000061766.1, BAE59_RS16945, WP_000737352.1, BAE59_RS09750, BAE59_RS12790, WP_000477808.1, WP_000057871.1, WP_000482901.1, BAE59_RS10125, BAE59_RS22070, WP_001199172.1